Drug metabolism in Mus musculus (part 1 of 8)
Subsystem of Mus musculus (SchroederLabWSU/ecMMU1868-TPS), a genome-scale metabolic model of Mus musculus. It holds 1421 reactions and 65 genes.

1. Hydrogen peroxide transport, endoplasmic reticulum (H2O2ter)
   Hydrogen Peroxide [cytoplasm] → Hydrogen Peroxide [endoplasmic_reticulum]
   MetaNetX MNXR98640

2. Hydrogen peroxide transport, endoplasmic reticulum (reversible) (H2O2ter_REV)
   Hydrogen Peroxide [endoplasmic_reticulum] → Hydrogen Peroxide [cytoplasm]
   MetaNetX MNXR98640

3. UDPRIBc
   H2O + NAD+ + Uridine-5'-Diphosphate-Glucuronate → CO2 + NADH + udp-ribose  (cytoplasm)

4. Conjugation of oxypurinol to oxypurinol-1-riboside (OXYP1CONJ)
   oxypurinol + udp-ribose → H+ + oxypurinol-1-riboside + Uridine Diphosphate  (cytoplasm)

5. Release of oxypurinol-1-riboside into hepatic vein (OXYPR1tehv)
   oxypurinol-1-riboside [cytoplasm] → oxypurinol-1-riboside [extracellular]

6. Release of oxypurinol-1-riboside into hepatic vein (reversible) (OXYPR1tehv_REV)
   oxypurinol-1-riboside [extracellular] → oxypurinol-1-riboside [cytoplasm]

7. Conjugation of oxypurinol to oxypurinol-7-riboside (OXYP2CONJ)
   oxypurinol + udp-ribose → H+ + oxypurinol-7-riboside + Uridine Diphosphate  (cytoplasm)

8. Release of oxypurinol-7-riboside into hepatic vein (OXYPR7tehv)
   oxypurinol-7-riboside [cytoplasm] → oxypurinol-7-riboside [extracellular]

9. Release of oxypurinol-7-riboside into hepatic vein (reversible) (OXYPR7tehv_REV)
   oxypurinol-7-riboside [extracellular] → oxypurinol-7-riboside [cytoplasm]

10. Oxidation of tacrolimus in hepatocytes (12HTACRhr_EXP_1)
   H+ + NADPH + Oxygen + Tacrolimus → 12-HT or M-VI, 12-hydroxy tacrolimus + H2O + NADP+  (endoplasmic_reticulum)
   Genes: Cyp3a25

11. 12HTACRitr
   12-HT or M-VI, 12-hydroxy tacrolimus [endoplasmic_reticulum] → 12-HT or M-VI, 12-hydroxy tacrolimus [cytoplasm]

12. 12HTACRitr (reversible) (12HTACRitr_REV)
   12-HT or M-VI, 12-hydroxy tacrolimus [cytoplasm] → 12-HT or M-VI, 12-hydroxy tacrolimus [endoplasmic_reticulum]

13. Exit of 12-hydroxy tacrolimus into portal blood (12HTACRtep)
   12-HT or M-VI, 12-hydroxy tacrolimus [cytoplasm] → 12-HT or M-VI, 12-hydroxy tacrolimus [extracellular]

14. Exit of 12-hydroxy tacrolimus into portal blood (reversible) (12HTACRtep_REV)
   12-HT or M-VI, 12-hydroxy tacrolimus [extracellular] → 12-HT or M-VI, 12-hydroxy tacrolimus [cytoplasm]

15. Efflux of 12-hydroxy tacrolimus into intestinal lumen by ABC transporter (12HTACRtu)
   12-HT or M-VI, 12-hydroxy tacrolimus [cytoplasm] + ATP [cytoplasm] + H2O [cytoplasm] → 12-HT or M-VI, 12-hydroxy tacrolimus [extracellular] + ADP [cytoplasm] + H+ [cytoplasm] + Orthophosphate [cytoplasm]

16. Oxidation of tacrolimus in hepatocytes (12HTACRhr_EXP_2)
   H+ + NADPH + Oxygen + Tacrolimus → 12-HT or M-VI, 12-hydroxy tacrolimus + H2O + NADP+  (endoplasmic_reticulum)
   Genes: Cyp3a13

17. Oxidation of tacrolimus in hepatocytes (12HTACRhr_EXP_3)
   H+ + NADPH + Oxygen + Tacrolimus → 12-HT or M-VI, 12-hydroxy tacrolimus + H2O + NADP+  (endoplasmic_reticulum)
   Genes: Cyp3a16

18. Oxidation of tacrolimus in hepatocytes (12HTACRhr_EXP_4)
   H+ + NADPH + Oxygen + Tacrolimus → 12-HT or M-VI, 12-hydroxy tacrolimus + H2O + NADP+  (endoplasmic_reticulum)
   Genes: Cyp3a44

19. Oxidation of tacrolimus in hepatocytes (12HTACRhr_EXP_5)
   H+ + NADPH + Oxygen + Tacrolimus → 12-HT or M-VI, 12-hydroxy tacrolimus + H2O + NADP+  (endoplasmic_reticulum)
   Genes: Cyp3a11

20. Oxidation of tacrolimus in hepatocytes (12HTACRhr_EXP_6)
   H+ + NADPH + Oxygen + Tacrolimus → 12-HT or M-VI, 12-hydroxy tacrolimus + H2O + NADP+  (endoplasmic_reticulum)
   Genes: Cyp3a59

21. Oxidation of tacrolimus in hepatocytes (12HTACRhr_EXP_7)
   H+ + NADPH + Oxygen + Tacrolimus → 12-HT or M-VI, 12-hydroxy tacrolimus + H2O + NADP+  (endoplasmic_reticulum)
   Genes: Cyp3a57

22. Oxidation of tacrolimus in hepatocytes (12HTACRhr_EXP_8)
   H+ + NADPH + Oxygen + Tacrolimus → 12-HT or M-VI, 12-hydroxy tacrolimus + H2O + NADP+  (endoplasmic_reticulum)
   Genes: Cyp3a41b

23. Oxidation of tacrolimus in hepatocytes (12HTACRhr_EXP_9)
   H+ + NADPH + Oxygen + Tacrolimus → 12-HT or M-VI, 12-hydroxy tacrolimus + H2O + NADP+  (endoplasmic_reticulum)
   Genes: Cyp3a41a

24. Demethylation of 13-O-desmethyl-tacrolimus to 13,31-O-Didesmethyl-tacrolimus in hepatocytes (1331TAALThr)
   13-O-desmethyl tacrolimus, 13-DMT or M-I + S-Adenosyl-L-Homocysteine + H+ → 13,31-O-Didesmethyl-tacrolimus + S-Adenosyl-L-Methionine  (endoplasmic_reticulum)

25. 13HTACRitr
   13,31-O-Didesmethyl-tacrolimus [endoplasmic_reticulum] → 13,31-O-Didesmethyl-tacrolimus [cytoplasm]

26. Efflux of 13,31-O-Didesmethyl-tacrolimus into bile (1331TACRteb)
   13,31-O-Didesmethyl-tacrolimus [cytoplasm] + ATP [cytoplasm] + H2O [cytoplasm] → 13,31-O-Didesmethyl-tacrolimus [extracellular] + ADP [cytoplasm] + H+ [cytoplasm] + Orthophosphate [cytoplasm]

27. Exit of 13,31-O-Didesmethyl-tacrolimus into hepatic vein (1331TACRtev)
   13,31-O-Didesmethyl-tacrolimus [cytoplasm] → 13,31-O-Didesmethyl-tacrolimus [extracellular]

28. 13HTACRitr (reversible) (13HTACRitr_REV)
   13,31-O-Didesmethyl-tacrolimus [cytoplasm] → 13,31-O-Didesmethyl-tacrolimus [endoplasmic_reticulum]

29. Spontaneous conversion of glucuronide to cerivastatin-M22 in hepatocytes (CRVSM22hc)
   S-Adenosyl-L-Methionine + cerivastatin-M1-glucuronide → S-Adenosyl-L-Homocysteine + cerivastatin-M22 + D-Glucuronate + H+  (endoplasmic_reticulum)

30. Demethylation of 31-O-desmethyl-tacrolimus to 13,31-O-Didesmethyl-tacrolimus in hepatocytes (1331TACRhr)
   31-DMT or M-II, 31-O-desmethyl tacrolimus + S-Adenosyl-L-Homocysteine + H+ → 13,31-O-Didesmethyl-tacrolimus + S-Adenosyl-L-Methionine  (endoplasmic_reticulum)

31. Spontaneous conversion of glucuronide to cerivastatin-M31 in hepatocytes (CRVSM31hc)
   S-Adenosyl-L-Methionine + cerivastatin-M23-glucuronide → S-Adenosyl-L-Homocysteine + cerivastatin-M31 + D-Glucuronate + H+  (endoplasmic_reticulum)

32. Demthylation of tacrolimus to 13-O-desmethyl tacrolimus in hepatocytes (13DMThr)
   S-Adenosyl-L-Homocysteine + H+ + Tacrolimus → 13-O-desmethyl tacrolimus, 13-DMT or M-I + S-Adenosyl-L-Methionine  (endoplasmic_reticulum)

33. 13DMTitr
   13-O-desmethyl tacrolimus, 13-DMT or M-I [endoplasmic_reticulum] → 13-O-desmethyl tacrolimus, 13-DMT or M-I [cytoplasm]

34. 13DMTitr (reversible) (13DMTitr_REV)
   13-O-desmethyl tacrolimus, 13-DMT or M-I [cytoplasm] → 13-O-desmethyl tacrolimus, 13-DMT or M-I [endoplasmic_reticulum]

35. Demthylation of 13-O-desmethyl tacrolimus to 13,15-O-didesmethyl tacrolimus in hepatocytes (1513DTACRhr)
   13-O-desmethyl tacrolimus, 13-DMT or M-I + S-Adenosyl-L-Homocysteine + H+ → 13,15-O-didesmethyl tacrolimus + S-Adenosyl-L-Methionine  (endoplasmic_reticulum)

36. 1513TACRitr
   13,15-O-didesmethyl tacrolimus [endoplasmic_reticulum] → 13,15-O-didesmethyl tacrolimus [cytoplasm]

37. 1513TACRitr (reversible) (1513TACRitr_REV)
   13,15-O-didesmethyl tacrolimus [cytoplasm] → 13,15-O-didesmethyl tacrolimus [endoplasmic_reticulum]

38. Exit of 13,15-O-didesmethyl tacrolimus into portal blood (1513TACRtep)
   13,15-O-didesmethyl tacrolimus [cytoplasm] → 13,15-O-didesmethyl tacrolimus [extracellular]

39. Exit of 13,15-O-didesmethyl tacrolimus into portal blood (reversible) (1513TACRtep_REV)
   13,15-O-didesmethyl tacrolimus [extracellular] → 13,15-O-didesmethyl tacrolimus [cytoplasm]

40. Efflux of 13,15-O-didesmethyl tacrolimus into intestinal lumen by ABC transporter (1513TACRtu)
   13,15-O-didesmethyl tacrolimus [cytoplasm] + ATP [cytoplasm] + H2O [cytoplasm] → 13,15-O-didesmethyl tacrolimus [extracellular] + ADP [cytoplasm] + H+ [cytoplasm] + Orthophosphate [cytoplasm]

41. Exit of 13-O-desmethyl tacrolimus into portal blood (13DMTtep)
   13-O-desmethyl tacrolimus, 13-DMT or M-I [cytoplasm] → 13-O-desmethyl tacrolimus, 13-DMT or M-I [extracellular]

42. Exit of 13-O-desmethyl tacrolimus into portal blood (reversible) (13DMTtep_REV)
   13-O-desmethyl tacrolimus, 13-DMT or M-I [extracellular] → 13-O-desmethyl tacrolimus, 13-DMT or M-I [cytoplasm]

43. Efflux of 13-O-desmethyl tacrolimus into intestinal lumen by ABC transporter (13DMTtu)
   13-O-desmethyl tacrolimus, 13-DMT or M-I [cytoplasm] + ATP [cytoplasm] + H2O [cytoplasm] → 13-O-desmethyl tacrolimus, 13-DMT or M-I [extracellular] + ADP [cytoplasm] + H+ [cytoplasm] + Orthophosphate [cytoplasm]

44. Demthylation of 15-O-desmethyl tacrolimus to 13,15-O-didesmethyl tacrolimus in hepatocytes (1513DTALThr)
   15-DMT or M-III, 15-O-desmethyl tacrolimus + S-Adenosyl-L-Homocysteine + H+ → 13,15-O-didesmethyl tacrolimus + S-Adenosyl-L-Methionine  (endoplasmic_reticulum)

45. Demethylation of 15-O-desmethyl tacrolimus to 15, 31-O-Didesmethyl-tacrolimus in hepatocytes (1531TACRhr)
   15-DMT or M-III, 15-O-desmethyl tacrolimus + S-Adenosyl-L-Homocysteine + H+ → 15, 31-O-Didesmethyl-tacrolimus + S-Adenosyl-L-Methionine  (endoplasmic_reticulum)

46. 1531TACRitr
   15, 31-O-Didesmethyl-tacrolimus [endoplasmic_reticulum] → 15, 31-O-Didesmethyl-tacrolimus [cytoplasm]

47. 1531TACRitr (reversible) (1531TACRitr_REV)
   15, 31-O-Didesmethyl-tacrolimus [cytoplasm] → 15, 31-O-Didesmethyl-tacrolimus [endoplasmic_reticulum]

48. Efflux of 15, 31-O-Didesmethyl-tacrolimus into bile (1531TACRteb)
   15, 31-O-Didesmethyl-tacrolimus [cytoplasm] + ATP [cytoplasm] + H2O [cytoplasm] → 15, 31-O-Didesmethyl-tacrolimus [extracellular] + ADP [cytoplasm] + H+ [cytoplasm] + Orthophosphate [cytoplasm]

49. Exit of 15, 31-O-Didesmethyl-tacrolimus into hepatic vein (1531TACRtev)
   15, 31-O-Didesmethyl-tacrolimus [cytoplasm] → 15, 31-O-Didesmethyl-tacrolimus [extracellular]

50. Demethylation of 31-O-desmethyl tacrolimus to 15, 31-O-Didesmethyl-tacrolimus in hepatocytes (1531TALThr)
   31-DMT or M-II, 31-O-desmethyl tacrolimus + S-Adenosyl-L-Homocysteine + H+ → 15, 31-O-Didesmethyl-tacrolimus + S-Adenosyl-L-Methionine  (endoplasmic_reticulum)

51. Demethylation of tacrolimus to 15-O-desmethyl tacrolimus in hepatocytes (15DMThr)
   S-Adenosyl-L-Homocysteine + H+ + Tacrolimus → 15-DMT or M-III, 15-O-desmethyl tacrolimus + S-Adenosyl-L-Methionine  (endoplasmic_reticulum)

52. 15DMTitr
   15-DMT or M-III, 15-O-desmethyl tacrolimus [endoplasmic_reticulum] → 15-DMT or M-III, 15-O-desmethyl tacrolimus [cytoplasm]

53. 15DMTitr (reversible) (15DMTitr_REV)
   15-DMT or M-III, 15-O-desmethyl tacrolimus [cytoplasm] → 15-DMT or M-III, 15-O-desmethyl tacrolimus [endoplasmic_reticulum]

54. Exit of 15-O-desmethyl tacrolimus into portal blood (15DMTtep)
   15-DMT or M-III, 15-O-desmethyl tacrolimus [cytoplasm] → 15-DMT or M-III, 15-O-desmethyl tacrolimus [extracellular]

55. Exit of 15-O-desmethyl tacrolimus into portal blood (reversible) (15DMTtep_REV)
   15-DMT or M-III, 15-O-desmethyl tacrolimus [extracellular] → 15-DMT or M-III, 15-O-desmethyl tacrolimus [cytoplasm]

56. Efflux of 15-O-desmethyl tacrolimus into intestinal lumen by ABC transporter (15DMTtu)
   15-DMT or M-III, 15-O-desmethyl tacrolimus [cytoplasm] + ATP [cytoplasm] + H2O [cytoplasm] → 15-DMT or M-III, 15-O-desmethyl tacrolimus [extracellular] + ADP [cytoplasm] + H+ [cytoplasm] + Orthophosphate [cytoplasm]

57. Demethylation of tacrolimus to 31-O-desmethyl tacrolimus in hepatocytes (31DMThr)
   S-Adenosyl-L-Homocysteine + H+ + Tacrolimus → 31-DMT or M-II, 31-O-desmethyl tacrolimus + S-Adenosyl-L-Methionine  (endoplasmic_reticulum)

58. 31DMTitr
   31-DMT or M-II, 31-O-desmethyl tacrolimus [endoplasmic_reticulum] → 31-DMT or M-II, 31-O-desmethyl tacrolimus [cytoplasm]

59. 31DMTitr (reversible) (31DMTitr_REV)
   31-DMT or M-II, 31-O-desmethyl tacrolimus [cytoplasm] → 31-DMT or M-II, 31-O-desmethyl tacrolimus [endoplasmic_reticulum]

60. Exit of 31-O-desmethyl tacrolimus into portal blood (31DMTtep)
   31-DMT or M-II, 31-O-desmethyl tacrolimus [cytoplasm] → 31-DMT or M-II, 31-O-desmethyl tacrolimus [extracellular]

61. Exit of 31-O-desmethyl tacrolimus into portal blood (reversible) (31DMTtep_REV)
   31-DMT or M-II, 31-O-desmethyl tacrolimus [extracellular] → 31-DMT or M-II, 31-O-desmethyl tacrolimus [cytoplasm]

62. Efflux of 31-O-desmethyl tacrolimus into intestinal lumen by ABC transporter (31DMTtu)
   31-DMT or M-II, 31-O-desmethyl tacrolimus [cytoplasm] + ATP [cytoplasm] + H2O [cytoplasm] → 31-DMT or M-II, 31-O-desmethyl tacrolimus [extracellular] + ADP [cytoplasm] + H+ [cytoplasm] + Orthophosphate [cytoplasm]

63. Demethylation of cerivastatin-M23 to M24 in hepatocytes (CRVS23M24hc_EXP_1)
   S-Adenosyl-L-Homocysteine + cerivastatin-M23 + 2 H+ + NADPH + Oxygen → S-Adenosyl-L-Methionine + cerivastatin-M24 + Hydrogen Peroxide + NADP+  (endoplasmic_reticulum)
   Genes: Cyp2c38

64. CRVSM24itr
   cerivastatin-M24 [endoplasmic_reticulum] → cerivastatin-M24 [cytoplasm]

65. CRVSM24itr (reversible) (CRVSM24itr_REV)
   cerivastatin-M24 [cytoplasm] → cerivastatin-M24 [endoplasmic_reticulum]

66. Efflux of cerivastatin-M24 into bile (CRVSM24teb)
   ATP [cytoplasm] + cerivastatin-M24 [cytoplasm] + H2O [cytoplasm] → ADP [cytoplasm] + cerivastatin-M24 [extracellular] + H+ [cytoplasm] + Orthophosphate [cytoplasm]
   Genes: Abcg2

67. Exit of cerivastatin-M24 into hepatic vein (reversible) (CRVSM24tev_REV)
   cerivastatin-M24 [extracellular] → cerivastatin-M24 [cytoplasm]

68. Exit of cerivastatin-M24 into hepatic vein (CRVSM24tev)
   cerivastatin-M24 [cytoplasm] → cerivastatin-M24 [extracellular]

69. Demethylation of cerivastatin-M23 to M24 in hepatocytes (CRVS23M24hc_EXP_10)
   S-Adenosyl-L-Homocysteine + cerivastatin-M23 + 2 H+ + NADPH + Oxygen → S-Adenosyl-L-Methionine + cerivastatin-M24 + Hydrogen Peroxide + NADP+  (endoplasmic_reticulum)
   Genes: Cyp3a57

70. Demethylation of cerivastatin-M23 to M24 in hepatocytes (CRVS23M24hc_EXP_11)
   S-Adenosyl-L-Homocysteine + cerivastatin-M23 + 2 H+ + NADPH + Oxygen → S-Adenosyl-L-Methionine + cerivastatin-M24 + Hydrogen Peroxide + NADP+  (endoplasmic_reticulum)
   Genes: Cyp3a41b

71. Demethylation of cerivastatin-M23 to M24 in hepatocytes (CRVS23M24hc_EXP_2)
   S-Adenosyl-L-Homocysteine + cerivastatin-M23 + 2 H+ + NADPH + Oxygen → S-Adenosyl-L-Methionine + cerivastatin-M24 + Hydrogen Peroxide + NADP+  (endoplasmic_reticulum)
   Genes: Cyp2c29

72. Demethylation of cerivastatin-M23 to M24 in hepatocytes (CRVS23M24hc_EXP_3)
   S-Adenosyl-L-Homocysteine + cerivastatin-M23 + 2 H+ + NADPH + Oxygen → S-Adenosyl-L-Methionine + cerivastatin-M24 + Hydrogen Peroxide + NADP+  (endoplasmic_reticulum)
   Genes: Cyp2c39

73. Demethylation of cerivastatin-M23 to M24 in hepatocytes (CRVS23M24hc_EXP_4)
   S-Adenosyl-L-Homocysteine + cerivastatin-M23 + 2 H+ + NADPH + Oxygen → S-Adenosyl-L-Methionine + cerivastatin-M24 + Hydrogen Peroxide + NADP+  (endoplasmic_reticulum)
   Genes: Cyp3a25

74. Demethylation of cerivastatin-M23 to M24 in hepatocytes (CRVS23M24hc_EXP_5)
   S-Adenosyl-L-Homocysteine + cerivastatin-M23 + 2 H+ + NADPH + Oxygen → S-Adenosyl-L-Methionine + cerivastatin-M24 + Hydrogen Peroxide + NADP+  (endoplasmic_reticulum)
   Genes: Cyp3a13

75. Demethylation of cerivastatin-M23 to M24 in hepatocytes (CRVS23M24hc_EXP_6)
   S-Adenosyl-L-Homocysteine + cerivastatin-M23 + 2 H+ + NADPH + Oxygen → S-Adenosyl-L-Methionine + cerivastatin-M24 + Hydrogen Peroxide + NADP+  (endoplasmic_reticulum)
   Genes: Cyp3a16

76. Demethylation of cerivastatin-M23 to M24 in hepatocytes (CRVS23M24hc_EXP_7)
   S-Adenosyl-L-Homocysteine + cerivastatin-M23 + 2 H+ + NADPH + Oxygen → S-Adenosyl-L-Methionine + cerivastatin-M24 + Hydrogen Peroxide + NADP+  (endoplasmic_reticulum)
   Genes: Cyp3a44

77. Demethylation of cerivastatin-M23 to M24 in hepatocytes (CRVS23M24hc_EXP_8)
   S-Adenosyl-L-Homocysteine + cerivastatin-M23 + 2 H+ + NADPH + Oxygen → S-Adenosyl-L-Methionine + cerivastatin-M24 + Hydrogen Peroxide + NADP+  (endoplasmic_reticulum)
   Genes: Cyp3a11

78. Demethylation of cerivastatin-M23 to M24 in hepatocytes (CRVS23M24hc_EXP_9)
   S-Adenosyl-L-Homocysteine + cerivastatin-M23 + 2 H+ + NADPH + Oxygen → S-Adenosyl-L-Methionine + cerivastatin-M24 + Hydrogen Peroxide + NADP+  (endoplasmic_reticulum)
   Genes: Cyp3a59

79. Demethylation of cerivastatin to M1 in hepatocytes (CRVSM1hc_EXP_1)
   S-Adenosyl-L-Homocysteine + cerivastatin + 2 H+ + NADPH + Oxygen → S-Adenosyl-L-Methionine + cerivastatin-M1 + Hydrogen Peroxide + NADP+  (endoplasmic_reticulum)
   Genes: Cyp2c38

80. Hydroxylation of cerivastatin-M1 to M24 in hepatocytes (CRVS1M24hc_EXP_1)
   cerivastatin-M1 + H+ + NADPH + Oxygen → cerivastatin-M24 + H2O + NADP+  (endoplasmic_reticulum)
   Genes: Cyp2c38

81. Hydroxylation of cerivastatin-M1 to M24 in hepatocytes (CRVS1M24hc_EXP_10)
   cerivastatin-M1 + H+ + NADPH + Oxygen → cerivastatin-M24 + H2O + NADP+  (endoplasmic_reticulum)
   Genes: Cyp3a57

82. Hydroxylation of cerivastatin-M1 to M24 in hepatocytes (CRVS1M24hc_EXP_11)
   cerivastatin-M1 + H+ + NADPH + Oxygen → cerivastatin-M24 + H2O + NADP+  (endoplasmic_reticulum)
   Genes: Cyp3a41b

83. Hydroxylation of cerivastatin-M1 to M24 in hepatocytes (CRVS1M24hc_EXP_2)
   cerivastatin-M1 + H+ + NADPH + Oxygen → cerivastatin-M24 + H2O + NADP+  (endoplasmic_reticulum)
   Genes: Cyp2c29

84. Hydroxylation of cerivastatin-M1 to M24 in hepatocytes (CRVS1M24hc_EXP_3)
   cerivastatin-M1 + H+ + NADPH + Oxygen → cerivastatin-M24 + H2O + NADP+  (endoplasmic_reticulum)
   Genes: Cyp2c39

85. Hydroxylation of cerivastatin-M1 to M24 in hepatocytes (CRVS1M24hc_EXP_4)
   cerivastatin-M1 + H+ + NADPH + Oxygen → cerivastatin-M24 + H2O + NADP+  (endoplasmic_reticulum)
   Genes: Cyp3a25

86. Hydroxylation of cerivastatin-M1 to M24 in hepatocytes (CRVS1M24hc_EXP_5)
   cerivastatin-M1 + H+ + NADPH + Oxygen → cerivastatin-M24 + H2O + NADP+  (endoplasmic_reticulum)
   Genes: Cyp3a13

87. Hydroxylation of cerivastatin-M1 to M24 in hepatocytes (CRVS1M24hc_EXP_6)
   cerivastatin-M1 + H+ + NADPH + Oxygen → cerivastatin-M24 + H2O + NADP+  (endoplasmic_reticulum)
   Genes: Cyp3a16

88. Hydroxylation of cerivastatin-M1 to M24 in hepatocytes (CRVS1M24hc_EXP_7)
   cerivastatin-M1 + H+ + NADPH + Oxygen → cerivastatin-M24 + H2O + NADP+  (endoplasmic_reticulum)
   Genes: Cyp3a44

89. Hydroxylation of cerivastatin-M1 to M24 in hepatocytes (CRVS1M24hc_EXP_8)
   cerivastatin-M1 + H+ + NADPH + Oxygen → cerivastatin-M24 + H2O + NADP+  (endoplasmic_reticulum)
   Genes: Cyp3a11

90. Hydroxylation of cerivastatin-M1 to M24 in hepatocytes (CRVS1M24hc_EXP_9)
   cerivastatin-M1 + H+ + NADPH + Oxygen → cerivastatin-M24 + H2O + NADP+  (endoplasmic_reticulum)
   Genes: Cyp3a59

91. Glucuronidation of cerivastatin-M1 (CVM1GLUChc_EXP_1)
   cerivastatin-M1 + Uridine-5'-Diphosphate-Glucuronate → cerivastatin-M1-glucuronide + H+ + Uridine Diphosphate  (endoplasmic_reticulum)
   Genes: Ugt1a1

92. Beta-glucuronidase of cerivastatin-M1-glucuronide to M1 form (CRVSM1hr)
   cerivastatin-M1-glucuronide + H2O → cerivastatin-M1 + D-Glucuronate  (endoplasmic_reticulum)
   Genes: Gusb

93. Glucuronidation of cerivastatin-M1 (CVM1GLUChc_EXP_2)
   cerivastatin-M1 + Uridine-5'-Diphosphate-Glucuronate → cerivastatin-M1-glucuronide + H+ + Uridine Diphosphate  (endoplasmic_reticulum)
   Genes: Ugt1a2

94. Demethylation of cerivastatin to M1 in hepatocytes (CRVSM1hc_EXP_10)
   S-Adenosyl-L-Homocysteine + cerivastatin + 2 H+ + NADPH + Oxygen → S-Adenosyl-L-Methionine + cerivastatin-M1 + Hydrogen Peroxide + NADP+  (endoplasmic_reticulum)
   Genes: Cyp3a57

95. Demethylation of cerivastatin to M1 in hepatocytes (CRVSM1hc_EXP_11)
   S-Adenosyl-L-Homocysteine + cerivastatin + 2 H+ + NADPH + Oxygen → S-Adenosyl-L-Methionine + cerivastatin-M1 + Hydrogen Peroxide + NADP+  (endoplasmic_reticulum)
   Genes: Cyp3a41b

96. Demethylation of cerivastatin to M1 in hepatocytes (CRVSM1hc_EXP_2)
   S-Adenosyl-L-Homocysteine + cerivastatin + 2 H+ + NADPH + Oxygen → S-Adenosyl-L-Methionine + cerivastatin-M1 + Hydrogen Peroxide + NADP+  (endoplasmic_reticulum)
   Genes: Cyp2c29

97. Demethylation of cerivastatin to M1 in hepatocytes (CRVSM1hc_EXP_3)
   S-Adenosyl-L-Homocysteine + cerivastatin + 2 H+ + NADPH + Oxygen → S-Adenosyl-L-Methionine + cerivastatin-M1 + Hydrogen Peroxide + NADP+  (endoplasmic_reticulum)
   Genes: Cyp2c39

98. Demethylation of cerivastatin to M1 in hepatocytes (CRVSM1hc_EXP_4)
   S-Adenosyl-L-Homocysteine + cerivastatin + 2 H+ + NADPH + Oxygen → S-Adenosyl-L-Methionine + cerivastatin-M1 + Hydrogen Peroxide + NADP+  (endoplasmic_reticulum)
   Genes: Cyp3a25

99. Demethylation of cerivastatin to M1 in hepatocytes (CRVSM1hc_EXP_5)
   S-Adenosyl-L-Homocysteine + cerivastatin + 2 H+ + NADPH + Oxygen → S-Adenosyl-L-Methionine + cerivastatin-M1 + Hydrogen Peroxide + NADP+  (endoplasmic_reticulum)
   Genes: Cyp3a13

100. Demethylation of cerivastatin to M1 in hepatocytes (CRVSM1hc_EXP_6)
   S-Adenosyl-L-Homocysteine + cerivastatin + 2 H+ + NADPH + Oxygen → S-Adenosyl-L-Methionine + cerivastatin-M1 + Hydrogen Peroxide + NADP+  (endoplasmic_reticulum)
   Genes: Cyp3a16

101. Demethylation of cerivastatin to M1 in hepatocytes (CRVSM1hc_EXP_7)
   S-Adenosyl-L-Homocysteine + cerivastatin + 2 H+ + NADPH + Oxygen → S-Adenosyl-L-Methionine + cerivastatin-M1 + Hydrogen Peroxide + NADP+  (endoplasmic_reticulum)
   Genes: Cyp3a44

102. Demethylation of cerivastatin to M1 in hepatocytes (CRVSM1hc_EXP_8)
   S-Adenosyl-L-Homocysteine + cerivastatin + 2 H+ + NADPH + Oxygen → S-Adenosyl-L-Methionine + cerivastatin-M1 + Hydrogen Peroxide + NADP+  (endoplasmic_reticulum)
   Genes: Cyp3a11

103. Demethylation of cerivastatin to M1 in hepatocytes (CRVSM1hc_EXP_9)
   S-Adenosyl-L-Homocysteine + cerivastatin + 2 H+ + NADPH + Oxygen → S-Adenosyl-L-Methionine + cerivastatin-M1 + Hydrogen Peroxide + NADP+  (endoplasmic_reticulum)
   Genes: Cyp3a59

104. Oxidation of fluvastatin to N-desisopropyl-fluvastatin in hepatocytes (DESFVShc_EXP_1)
   3 S-Adenosyl-L-Homocysteine + fluvastatin + 4 H+ + NADPH + Oxygen → 3 S-Adenosyl-L-Methionine + N-desisopropyl-fluvastatin + Hydrogen Peroxide + NADP+  (endoplasmic_reticulum)
   Genes: Cyp2c66

105. DESFVSitr (reversible) (DESFVSitr_REV)
   N-desisopropyl-fluvastatin [endoplasmic_reticulum] → N-desisopropyl-fluvastatin [cytoplasm]

106. DESFVSitr
   N-desisopropyl-fluvastatin [cytoplasm] → N-desisopropyl-fluvastatin [endoplasmic_reticulum]

107. Efflux of N-desisopropyl-fluvastatin into bile for excretion into faeces (DESFVSteb)
   ATP [cytoplasm] + N-desisopropyl-fluvastatin [cytoplasm] + H2O [cytoplasm] → ADP [cytoplasm] + N-desisopropyl-fluvastatin [extracellular] + H+ [cytoplasm] + Orthophosphate [cytoplasm]

108. Oxidation of fluvastatin to N-desisopropyl-fluvastatin in hepatocytes (DESFVShc_EXP_2)
   3 S-Adenosyl-L-Homocysteine + fluvastatin + 4 H+ + NADPH + Oxygen → 3 S-Adenosyl-L-Methionine + N-desisopropyl-fluvastatin + Hydrogen Peroxide + NADP+  (endoplasmic_reticulum)
   Genes: Cyp2c65

109. Oxidation of pravastatin to desacyl pravastatin in hepatocytes (DSPVShc_EXP_1)
   5 S-Adenosyl-L-Homocysteine + 6 H+ + NADPH + pravastatin → 5 S-Adenosyl-L-Methionine + desacyl dehydro-pravastatin + 2 H2O + NADP+  (endoplasmic_reticulum)
   Genes: Cyp3a25

110. DSPVSitr
   desacyl dehydro-pravastatin [endoplasmic_reticulum] → desacyl dehydro-pravastatin [cytoplasm]

111. DSPVSitr (reversible) (DSPVSitr_REV)
   desacyl dehydro-pravastatin [cytoplasm] → desacyl dehydro-pravastatin [endoplasmic_reticulum]

112. Efflux of desacyl dehydro-pravastatin into bile (DSPVSteb_EXP_1)
   ATP [cytoplasm] + desacyl dehydro-pravastatin [cytoplasm] + H2O [cytoplasm] → ADP [cytoplasm] + desacyl dehydro-pravastatin [extracellular] + H+ [cytoplasm] + Orthophosphate [cytoplasm]
   Genes: Abcc2

113. Exit of desacyl dehydro-pravastatin into hepatic vein (reversible) (DSPVStev_REV)
   desacyl dehydro-pravastatin [extracellular] → desacyl dehydro-pravastatin [cytoplasm]

114. Efflux of desacyl dehydro-pravastatin into bile (DSPVSteb_EXP_2)
   ATP [cytoplasm] + desacyl dehydro-pravastatin [cytoplasm] + H2O [cytoplasm] → ADP [cytoplasm] + desacyl dehydro-pravastatin [extracellular] + H+ [cytoplasm] + Orthophosphate [cytoplasm]
   Genes: Abcg2

115. Efflux of desacyl dehydro-pravastatin into bile (DSPVSteb_EXP_3)
   ATP [cytoplasm] + desacyl dehydro-pravastatin [cytoplasm] + H2O [cytoplasm] → ADP [cytoplasm] + desacyl dehydro-pravastatin [extracellular] + H+ [cytoplasm] + Orthophosphate [cytoplasm]
   Genes: Abcb11

116. Exit of desacyl dehydro-pravastatin into hepatic vein (DSPVStev)
   desacyl dehydro-pravastatin [cytoplasm] → desacyl dehydro-pravastatin [extracellular]

117. Oxidation of pravastatin to desacyl pravastatin in hepatocytes (DSPVShc_EXP_2)
   5 S-Adenosyl-L-Homocysteine + 6 H+ + NADPH + pravastatin → 5 S-Adenosyl-L-Methionine + desacyl dehydro-pravastatin + 2 H2O + NADP+  (endoplasmic_reticulum)
   Genes: Cyp3a13

118. Oxidation of pravastatin to desacyl pravastatin in hepatocytes (DSPVShc_EXP_3)
   5 S-Adenosyl-L-Homocysteine + 6 H+ + NADPH + pravastatin → 5 S-Adenosyl-L-Methionine + desacyl dehydro-pravastatin + 2 H2O + NADP+  (endoplasmic_reticulum)
   Genes: Cyp3a16

119. Oxidation of pravastatin to desacyl pravastatin in hepatocytes (DSPVShc_EXP_4)
   5 S-Adenosyl-L-Homocysteine + 6 H+ + NADPH + pravastatin → 5 S-Adenosyl-L-Methionine + desacyl dehydro-pravastatin + 2 H2O + NADP+  (endoplasmic_reticulum)
   Genes: Cyp3a44

120. Oxidation of pravastatin to desacyl pravastatin in hepatocytes (DSPVShc_EXP_5)
   5 S-Adenosyl-L-Homocysteine + 6 H+ + NADPH + pravastatin → 5 S-Adenosyl-L-Methionine + desacyl dehydro-pravastatin + 2 H2O + NADP+  (endoplasmic_reticulum)
   Genes: Cyp3a11

121. Oxidation of pravastatin to desacyl pravastatin in hepatocytes (DSPVShc_EXP_6)
   5 S-Adenosyl-L-Homocysteine + 6 H+ + NADPH + pravastatin → 5 S-Adenosyl-L-Methionine + desacyl dehydro-pravastatin + 2 H2O + NADP+  (endoplasmic_reticulum)
   Genes: Cyp3a59

122. Oxidation of pravastatin to desacyl pravastatin in hepatocytes (DSPVShc_EXP_7)
   5 S-Adenosyl-L-Homocysteine + 6 H+ + NADPH + pravastatin → 5 S-Adenosyl-L-Methionine + desacyl dehydro-pravastatin + 2 H2O + NADP+  (endoplasmic_reticulum)
   Genes: Cyp3a57

123. Oxidation of pravastatin to desacyl pravastatin in hepatocytes (DSPVShc_EXP_8)
   5 S-Adenosyl-L-Homocysteine + 6 H+ + NADPH + pravastatin → 5 S-Adenosyl-L-Methionine + desacyl dehydro-pravastatin + 2 H2O + NADP+  (endoplasmic_reticulum)
   Genes: Cyp3a41b

124. Formation of epoxy derivative of tacrolimus in hepatocytes (EPOXTAChr)
   3 S-Adenosyl-L-Homocysteine + 3 H+ + Oxygen + Tacrolimus → 3 S-Adenosyl-L-Methionine + 31-O-Desmethyl,19-Hydroxy,37, 39-Epoxy-tacrolimus  (endoplasmic_reticulum)

125. EPOXTACitr (reversible) (EPOXTACitr_REV)
   31-O-Desmethyl,19-Hydroxy,37, 39-Epoxy-tacrolimus [endoplasmic_reticulum] → 31-O-Desmethyl,19-Hydroxy,37, 39-Epoxy-tacrolimus [cytoplasm]

126. EPOXTACitr
   31-O-Desmethyl,19-Hydroxy,37, 39-Epoxy-tacrolimus [cytoplasm] → 31-O-Desmethyl,19-Hydroxy,37, 39-Epoxy-tacrolimus [endoplasmic_reticulum]

127. Efflux of 31-O-Desmethyl,19-Hydroxy,37, 39-Epoxy-tacrolimus into bile (EPOXTACteb)
   ATP [cytoplasm] + 31-O-Desmethyl,19-Hydroxy,37, 39-Epoxy-tacrolimus [cytoplasm] + H2O [cytoplasm] → ADP [cytoplasm] + 31-O-Desmethyl,19-Hydroxy,37, 39-Epoxy-tacrolimus [extracellular] + H+ [cytoplasm] + Orthophosphate [cytoplasm]

128. Exit of 31-O-Desmethyl,19-Hydroxy,37, 39-Epoxy-tacrolimus into hepatic vein (EPOXTACtev)
   31-O-Desmethyl,19-Hydroxy,37, 39-Epoxy-tacrolimus [cytoplasm] → 31-O-Desmethyl,19-Hydroxy,37, 39-Epoxy-tacrolimus [extracellular]

129. Glucuronidation of 3-methoxy-acetaminophen in hepatocytes (GLC3MEACPhr_EXP_1)
   3-methoxy-acetaminophen + S-Adenosyl-L-Homocysteine + Uridine-5'-Diphosphate-Glucuronate → S-Adenosyl-L-Methionine + glucuronide-conjugate of 3-methoxy-acetaminophen + Uridine Diphosphate  (endoplasmic_reticulum)
   Genes: Ugt1a9

130. GLC3MEACPitr (reversible) (GLC3MEACPitr_REV)
   glucuronide-conjugate of 3-methoxy-acetaminophen [endoplasmic_reticulum] → glucuronide-conjugate of 3-methoxy-acetaminophen [cytoplasm]

131. GLC3MEACPitr
   glucuronide-conjugate of 3-methoxy-acetaminophen [cytoplasm] → glucuronide-conjugate of 3-methoxy-acetaminophen [endoplasmic_reticulum]

132. Efflux of glucuronide-conjugate of 3-methoxy-acetaminophen into hepatic vein (GLC3MEACPtev)
   ATP [cytoplasm] + glucuronide-conjugate of 3-methoxy-acetaminophen [cytoplasm] + H2O [cytoplasm] → ADP [cytoplasm] + glucuronide-conjugate of 3-methoxy-acetaminophen [extracellular] + H+ [cytoplasm] + Orthophosphate [cytoplasm]

133. Glucuronidation of 3-methoxy-acetaminophen in hepatocytes (GLC3MEACPhr_EXP_2)
   3-methoxy-acetaminophen + S-Adenosyl-L-Homocysteine + Uridine-5'-Diphosphate-Glucuronate → S-Adenosyl-L-Methionine + glucuronide-conjugate of 3-methoxy-acetaminophen + Uridine Diphosphate  (endoplasmic_reticulum)
   Genes: Ugt1a10

134. Glucuronidation of 3-methoxy-acetaminophen in hepatocytes (GLC3MEACPhr_EXP_3)
   3-methoxy-acetaminophen + S-Adenosyl-L-Homocysteine + Uridine-5'-Diphosphate-Glucuronate → S-Adenosyl-L-Methionine + glucuronide-conjugate of 3-methoxy-acetaminophen + Uridine Diphosphate  (endoplasmic_reticulum)
   Genes: Ugt1a6a

135. Glucuronidation of 3-methoxy-acetaminophen in hepatocytes (GLC3MEACPhr_EXP_4)
   3-methoxy-acetaminophen + S-Adenosyl-L-Homocysteine + Uridine-5'-Diphosphate-Glucuronate → S-Adenosyl-L-Methionine + glucuronide-conjugate of 3-methoxy-acetaminophen + Uridine Diphosphate  (endoplasmic_reticulum)
   Genes: Ugt1a7c

136. Glucuronidation of 3-methoxy-acetaminophen in hepatocytes (GLC3MEACPhr_EXP_5)
   3-methoxy-acetaminophen + S-Adenosyl-L-Homocysteine + Uridine-5'-Diphosphate-Glucuronate → S-Adenosyl-L-Methionine + glucuronide-conjugate of 3-methoxy-acetaminophen + Uridine Diphosphate  (endoplasmic_reticulum)
   Genes: Ugt1a6b

137. Glucuronidation of 3-methoxy-acetaminophen in hepatocytes (GLC3MEACPhr_EXP_6)
   3-methoxy-acetaminophen + S-Adenosyl-L-Homocysteine + Uridine-5'-Diphosphate-Glucuronate → S-Adenosyl-L-Methionine + glucuronide-conjugate of 3-methoxy-acetaminophen + Uridine Diphosphate  (endoplasmic_reticulum)
   Genes: Ugt1a1

138. Demethylation of rosuvastatin in hepatocytes (NDERSVhc_EXP_1)
   2 S-Adenosyl-L-Homocysteine + H+ + NADPH + Oxygen + rosuvastatin → 2 S-Adenosyl-L-Methionine + Hydrogen Peroxide + NADP+ + N-desmethyl-rosuvastatin  (endoplasmic_reticulum)
   Genes: Cyp2c66

139. NDERSVitr (reversible) (NDERSVitr_REV)
   N-desmethyl-rosuvastatin [endoplasmic_reticulum] → N-desmethyl-rosuvastatin [cytoplasm]

140. NDERSVitr
   N-desmethyl-rosuvastatin [cytoplasm] → N-desmethyl-rosuvastatin [endoplasmic_reticulum]

141. Efflux of N-desmethyl-rosuvastatin into bile (NDERSVteb)
   ATP [cytoplasm] + H2O [cytoplasm] + N-desmethyl-rosuvastatin [cytoplasm] → ADP [cytoplasm] + H+ [cytoplasm] + N-desmethyl-rosuvastatin [extracellular] + Orthophosphate [cytoplasm]
   Genes: Abcg2

142. Demethylation of rosuvastatin in hepatocytes (NDERSVhc_EXP_2)
   2 S-Adenosyl-L-Homocysteine + H+ + NADPH + Oxygen + rosuvastatin → 2 S-Adenosyl-L-Methionine + Hydrogen Peroxide + NADP+ + N-desmethyl-rosuvastatin  (endoplasmic_reticulum)
   Genes: Cyp2c65

143. Demethylation of rosuvastatin in hepatocytes (NDERSVhc_EXP_3)
   2 S-Adenosyl-L-Homocysteine + H+ + NADPH + Oxygen + rosuvastatin → 2 S-Adenosyl-L-Methionine + Hydrogen Peroxide + NADP+ + N-desmethyl-rosuvastatin  (endoplasmic_reticulum)
   Genes: Cyp2c29

144. Demethylation of nitropyridine metabolite of nifedipine in hepatocytes (NFDDMEThr)
   S-Adenosyl-L-Homocysteine + Nitropyridine metabolite of nifedipine → S-Adenosyl-L-Methionine + acid metabolite of nifedipine  (endoplasmic_reticulum)

145. Oxidation of acid metabolite of nifedipine in hepatocytes (NFDACOXDhc_EXP_1)
   H+ + NADPH + acid metabolite of nifedipine + Oxygen → H2O + NADP+ + hydroxy metabolite of nifedipine  (endoplasmic_reticulum)
   Genes: Cyp3a25

146. NFDOHitr
   hydroxy metabolite of nifedipine [endoplasmic_reticulum] → hydroxy metabolite of nifedipine [cytoplasm]

147. Lactonization of hydroxy metabolite of nifedipine in hepatocytes (NFDLAChc)
   H+ + hydroxy metabolite of nifedipine → H2O + lactone form of nifedipine  (cytoplasm)

148. Lactonization of hydroxy metabolite of nifedipine in hepatocytes (reversible) (NFDLAChc_REV)
   H2O + lactone form of nifedipine → H+ + hydroxy metabolite of nifedipine  (cytoplasm)

149. NFDOHitr (reversible) (NFDOHitr_REV)
   hydroxy metabolite of nifedipine [cytoplasm] → hydroxy metabolite of nifedipine [endoplasmic_reticulum]

150. Exit of hydroxy metabolite of nifedipine into portal vein (NFDOHtep)
   hydroxy metabolite of nifedipine [cytoplasm] → hydroxy metabolite of nifedipine [extracellular]

151. Exit of hydroxy metabolite of nifedipine into portal vein (reversible) (NFDOHtep_REV)
   hydroxy metabolite of nifedipine [extracellular] → hydroxy metabolite of nifedipine [cytoplasm]

152. Exit of lactone form of nifedipine into portal vein (NFDLACtep)
   lactone form of nifedipine [cytoplasm] → lactone form of nifedipine [extracellular]

153. Exit of lactone form of nifedipine into portal vein (reversible) (NFDLACtep_REV)
   lactone form of nifedipine [extracellular] → lactone form of nifedipine [cytoplasm]

154. Oxidation of acid metabolite of nifedipine in hepatocytes (NFDACOXDhc_EXP_2)
   H+ + NADPH + acid metabolite of nifedipine + Oxygen → H2O + NADP+ + hydroxy metabolite of nifedipine  (endoplasmic_reticulum)
   Genes: Cyp3a13

155. Oxidation of acid metabolite of nifedipine in hepatocytes (NFDACOXDhc_EXP_3)
   H+ + NADPH + acid metabolite of nifedipine + Oxygen → H2O + NADP+ + hydroxy metabolite of nifedipine  (endoplasmic_reticulum)
   Genes: Cyp3a16

156. Oxidation of acid metabolite of nifedipine in hepatocytes (NFDACOXDhc_EXP_4)
   H+ + NADPH + acid metabolite of nifedipine + Oxygen → H2O + NADP+ + hydroxy metabolite of nifedipine  (endoplasmic_reticulum)
   Genes: Cyp3a44

157. Oxidation of acid metabolite of nifedipine in hepatocytes (NFDACOXDhc_EXP_5)
   H+ + NADPH + acid metabolite of nifedipine + Oxygen → H2O + NADP+ + hydroxy metabolite of nifedipine  (endoplasmic_reticulum)
   Genes: Cyp3a11

158. Oxidation of acid metabolite of nifedipine in hepatocytes (NFDACOXDhc_EXP_6)
   H+ + NADPH + acid metabolite of nifedipine + Oxygen → H2O + NADP+ + hydroxy metabolite of nifedipine  (endoplasmic_reticulum)
   Genes: Cyp3a59

159. Oxidation of acid metabolite of nifedipine in hepatocytes (NFDACOXDhc_EXP_7)
   H+ + NADPH + acid metabolite of nifedipine + Oxygen → H2O + NADP+ + hydroxy metabolite of nifedipine  (endoplasmic_reticulum)
   Genes: Cyp3a57

160. Oxidation of acid metabolite of nifedipine in hepatocytes (NFDACOXDhc_EXP_8)
   H+ + NADPH + acid metabolite of nifedipine + Oxygen → H2O + NADP+ + hydroxy metabolite of nifedipine  (endoplasmic_reticulum)
   Genes: Cyp3a41b

161. Oxidation of acid metabolite of nifedipine in hepatocytes (NFDACOXDhc_EXP_9)
   H+ + NADPH + acid metabolite of nifedipine + Oxygen → H2O + NADP+ + hydroxy metabolite of nifedipine  (endoplasmic_reticulum)
   Genes: Cyp3a41a

162. NFDACitr
   acid metabolite of nifedipine [endoplasmic_reticulum] → acid metabolite of nifedipine [cytoplasm]

163. NFDACitr (reversible) (NFDACitr_REV)
   acid metabolite of nifedipine [cytoplasm] → acid metabolite of nifedipine [endoplasmic_reticulum]

164. Exit of acid metabolite of nifedipine into portal vein (NFDACtep)
   acid metabolite of nifedipine [cytoplasm] → acid metabolite of nifedipine [extracellular]

165. Exit of acid metabolite of nifedipine into portal vein (reversible) (NFDACtep_REV)
   acid metabolite of nifedipine [extracellular] → acid metabolite of nifedipine [cytoplasm]

166. Oxidation of 4-OH-midazolam to 1,4-Dihydroxy-midazolam in hepatocytes (14HMDZALThr_EXP_1)
   4-OH-midazolam + H+ + NADPH + Oxygen → 1,4-Dihydroxy-midazolam + H2O + NADP+  (endoplasmic_reticulum)
   Genes: Cyp3a25

167. 14HMDZitr
   1,4-Dihydroxy-midazolam [endoplasmic_reticulum] → 1,4-Dihydroxy-midazolam [cytoplasm]

168. 14HMDZitr (reversible) (14HMDZitr_REV)
   1,4-Dihydroxy-midazolam [cytoplasm] → 1,4-Dihydroxy-midazolam [endoplasmic_reticulum]

169. Efflux of 1,4-Dihydroxy-midazolam into hepatic vein (14MDZtev)
   1,4-Dihydroxy-midazolam [cytoplasm] → 1,4-Dihydroxy-midazolam [extracellular]